Gut microbiome atlas model msp_1382: genome-scale metabolic model of Clostridiales bacterium CIM:MAG 1534 (metagenomic species pangenome msp_1382)
An automatically built model of a metagenomic species pangenome from the Human Gut Microbiome Atlas. It has no gene rules.

The model has 1182 reactions, 1181 metabolites and 0 genes. Metabolites by compartment: cytosol 1044, boundary 136, extracellularC 1.
The model file names no subsystems; reactions are grouped by the subsystem or pathway that their identifiers have in BiGG, VMH, KEGG or MetaCyc, so a group may be only a fragment of its pathway.

Subsystems (reactions, genes):
- Reactions with no subsystem: 329, 0
- Transport: 147, 0
- Exchange and demand reactions: 127, 0
- Purine metabolism: 54, 0
- Pyrimidine metabolism: 41, 0
- Fatty acid biosynthesis: 34, 0
- Cysteine and methionine metabolism: 26, 0
- Galactose metabolism: 18, 0
- Aminoacyl-tRNA biosynthesis: 18, 0
- Arginine and proline metabolism: 17, 0
- Glycolysis / Gluconeogenesis: 16, 0
- Amino sugar and nucleotide sugar metabolism: 15, 0
- Terpenoid backbone biosynthesis: 14, 0
- Starch and sucrose metabolism: 13, 0
- Porphyrin and chlorophyll metabolism: 13, 0
- Lysine biosynthesis: 13, 0
- Alanine, aspartate and glutamate metabolism: 12, 0
- Glycine, serine and threonine metabolism: 12, 0
- Phenylalanine, tyrosine and tryptophan biosynthesis: 12, 0
- Pentose phosphate pathway: 11, 0
- Pyruvate metabolism: 10, 0
- Thiamine metabolism: 10, 0
- Citrate cycle (TCA cycle): 9, 0
- One carbon pool by folate: 9, 0
- Pantothenate and CoA biosynthesis: 8, 0
- Nicotinate and nicotinamide metabolism: 8, 0
- Glycerolipid metabolism: 8, 0
- Butanoate metabolism: 8, 0
- Benzoate degradation: 8, 0
- Peptidoglycan biosynthesis: 8, 0
- Glyoxylate and dicarboxylate metabolism: 6, 0
- Histidine metabolism: 6, 0
- Selenocompound metabolism: 6, 0
- Vitamin B6 metabolism: 5, 0
- Phenylalanine metabolism: 5, 0
- Pentose and glucuronate interconversions: 5, 0
- Propanoate metabolism: 5, 0
- Nitrogen metabolism: 4, 0
- Glutathione metabolism: 4, 0
- Ubiquinone and other terpenoid-quinone biosynthesis: 4, 0
- Methane metabolism: 4, 0
- Glycerophospholipid metabolism: 4, 0
- Tyrosine metabolism: 4, 0
- Drug metabolism - other enzymes: 4, 0
- D-Glutamine and D-glutamate metabolism: 3, 0
- Streptomycin biosynthesis: 3, 0
- Sulfur metabolism: 3, 0
- Fructose and mannose metabolism: 3, 0
- Tryptophan metabolism: 3, 0
- Biotin metabolism: 3, 0
- Valine, leucine and isoleucine degradation: 3, 0
- Inositol phosphate metabolism: 3, 0
- Sphingolipid metabolism: 3, 0
- Nitrotoluene degradation: 3, 0
- Riboflavin metabolism: 2, 0
- Taurine and hypotaurine metabolism: 2, 0
- D-Alanine metabolism: 2, 0
- Synthesis and degradation of ketone bodies: 2, 0
- Lysine degradation: 2, 0
- Carbon fixation in photosynthetic organisms: 2, 0
- Valine, leucine and isoleucine biosynthesis: 2, 0
- Cyanoamino acid metabolism: 2, 0
- Butirosin and neomycin biosynthesis: 2, 0
- Biosynthesis of ansamycins: 2, 0
- Naphthalene degradation: 2, 0
- adenosylcobalamin biosynthesis II (aerobic): 2, 0
- Fatty Acid Degradation: 2, 0
- Chloroalkane and chloroalkene degradation: 2, 0
- (aminomethyl)phosphonate degradation: 1, 0
- pyruvate fermentation to acetate and lactate I: 1, 0
- superoxide radicals degradation: 1, 0
- S-methyl-5-thio-alpha-D-ribose 1-phosphate degradation II: 1, 0
- sorbitol biosynthesis II: 1, 0
- beta-alanine biosynthesis II: 1, 0
- Toluene degradation: 1, 0
- sedoheptulose bisphosphate bypass: 1, 0
- L-lysine biosynthesis I: 1, 0
- superpathway of seleno-compound metabolism: 1, 0
- Caprolactam degradation: 1, 0
- Phenylpropanoid biosynthesis: 1, 0
- Polycyclic aromatic hydrocarbon degradation: 1, 0
- long-chain fatty acid activation: 1, 0
- Glycosphingolipid biosynthesis - ganglio series: 1, 0
- Penicillin and cephalosporin biosynthesis: 1, 0
- UREA CYCLE: 1, 0
- vancomycin resistance I: 1, 0
- Ascorbate and aldarate metabolism: 1, 0
- Biosynthesis of unsaturated fatty acids: 1, 0
- superpathway of fatty acid biosynthesis II (plant): 1, 0
- spermine and spermidine degradation I: 1, 0
- superpathway of phospholipid biosynthesis I (bacteria): 1, 0
- 1,5-anhydrofructose degradation: 1, 0
- Retinol metabolism: 1, 0
- Phosphonate and phosphinate metabolism: 1, 0
- sulfide oxidation III (persulfide dioxygenase): 1, 0
- Limonene and pinene degradation: 1, 0
- ATP biosynthesis: 1, 0
- L-leucine degradation I: 1, 0

Biomass reaction Biomass_Bacteria: 54.613 H2O + 59.98 ATP + 0.001787 NAD + 4.5e-05 NADH + 0.000335 NADPH + 0.000112 NADP + 0.000168 CoA + 0.01128 NH3 + 0.000223 FAD + 0.000223 Pyridoxal phosphate + 0.000223 S-Adenosyl-L-methionine + 0.000279 Acetyl-CoA + 0.2557 L-Glutamate + 0.000223 Heme + 0.003008 Mn2+ + 0.5953 Glycine + 0.003008 Zn2+ + 0.4991 L-Alanine + 0.2091 GTP + 0.3334 L-Lysine + 0.2342 L-Aspartate + 0.000223 GSH + 0.00376 Sulfate + 0.2874 L-Arginine + 0.1298 CTP + 0.2557 L-Glutamine + 0.2097 L-Serine + 0.000223 TPP + 0.003008 Cu2+ + 0.1493 L-Methionine + 0.1401 UTP + 0.004512 Ca2+ + 0.05523 L-Tryptophan + 0.18 L-Phenylalanine + 0.134 L-Tyrosine + 3.1e-05 Malonyl-CoA + 9.8e-05 Succinyl-CoA + 0.08899 L-Cysteine + 0.000223 Tetrahydrofolate + 0.004512 Cl- + 0.4378 L-Leucine + 0.02481 dATP + 0.03327 Putrescine + 0.0921 L-Histidine + 0.000223 5-10-Methylenetetrahydrofolate + 0.2148 L-Proline + 0.2342 L-Asparagine + 0.003008 Co2+ + 0.4119 L-Valine + 0.2465 L-Threonine + 0.000223 10-Formyltetrahydrofolate + 0.000223 Chorismate + 0.000223 Riboflavin + 0.02561 dGTP + 0.007519 Mg + 0.006744 Spermidine + 0.2823 L-Isoleucine + 0.000223 5-Methyltetrahydrofolate + 0.02561 dCTP + 0.02481 TTP + 0.000223 Siroheme + 5.5e-05 Bactoprenyl diphosphate + 0.006767 Fe2+ + 0.006767 fe3 + 0.001345 two linked disacharide tripeptide murein units (uncrosslinked, middle of chain) + 0.000605 two disacharide linked murein units, tripeptide crosslinked tetrapeptide (A2pm->D-ala) (middle of chain) + 0.005381 two linked disacharide tetrapeptide murein units (uncrosslinked, middle of chain) + 0.005448 two disacharide linked murein units, tetrapeptide corsslinked tetrapeptide (A2pm->D-ala) (middle of chain) + 0.000673 three disacharide linked murein units (tetrapeptide crosslinked tetrapeptide (A2pm->D-ala) & tetrapeptide corsslinked tetrapeptide (A2pm->D-ala)) (middle of chain) => 59.81 ADP + 58.8062 Phosphate + 0.7498 PPi + 59.81 H+ + Biomass